One subsystem of Model Exported from COBRA Toolbox (emilpaulitz/PCM), a genome-scale metabolic model of an organism or community that the file does not name: 5 reactions and 2 genes.

reaction | equation | compartment | EC | gene rule | PMID
(S)-malate:NAD+ oxidoreductase | Malate + Nicotinamide adenine dinucleotide → Nicotinamide adenine dinucleotide - reduced + Oxaloacetate + H+, proton | chloroplast | 1.1.1.37 | ATCol_0_3G42020 | -
(S)-malate:NAD+ oxidoreductase (reversible) | Nicotinamide adenine dinucleotide - reduced + Oxaloacetate + H+, proton → Malate + Nicotinamide adenine dinucleotide | chloroplast | 1.1.1.37 | ATCol_0_3G42020 | -
acetyl-CoA:oxaloacetate C-acetyltransferase (thioester-hydrolysing) | H2O, water + [FA0705] CoA 2:0 [Acetyl coenzyme A] + Oxaloacetate → H+, proton + Citrate + Coenzyme A | chloroplast | 2.3.3.1, 2.3.3.3, 2.3.3.5, 2.3.3.16 | - | -
citrate hydro-lyase (cis-aconitate-forming) | Citrate → H2O, water + cis-Aconitate | chloroplast | 4.2.1.3 | ATCol_0_2G19020 | -
citrate hydro-lyase (cis-aconitate-forming) (reversible) | H2O, water + cis-Aconitate → Citrate | chloroplast | 4.2.1.3 | ATCol_0_2G19020 | -

Subsystem: MetaCyc:glyoxylate cycle